One subsystem of KBase model GCF_000091565.1, a genome-scale metabolic model of Erwinia amylovora CFBP1430: 3 reactions and 4 genes.
The model file names no subsystems; reactions are grouped by the subsystem or pathway that their identifiers have in BiGG, VMH, KEGG or MetaCyc, so a group may be only a fragment of its pathway.

1. 6-Carboxyhexanoyl-CoA:L-alanine C-carboxyhexanoyltransferase (decarboxylating), EC 2.3.1.47
   L-Alanine + H+ + Pimeloyl-CoA → CoA + CO2 + 8-Amino-7-oxononanoate  (cytosol)
   Genes: EAMY_RS23100

2. S-Adenosyl-L-methionine:8-amino-7-oxononanoate aminotransferase, EC 2.6.1.62
   S-Adenosyl-L-methionine + 8-Amino-7-oxononanoate ⇌ 7-8-Diaminononanoate + S-Adenosyl-4-methylthio-2-oxobutanoate  (cytosol)
   Genes: EAMY_RS23090

3. 7,8-Diaminononanoate:carbon-dioxide cyclo-ligase, EC 6.3.3.3
   ATP + CO2 + 7-8-Diaminononanoate → ADP + Phosphate + 3 H+ + Dethiobiotin  (cytosol)
   Genes: EAMY_RS23110 and EAMY_RS25500

Genes: EAMY_RS23090, EAMY_RS23110, EAMY_RS25500, EAMY_RS23100

Subsystem: Biotin metabolism